# Bacterial secretion system - Clostridium botulinum F 230613
KEGG pathway cbm03070
Organism: Clostridium botulinum F 230613 (Prokaryotes > Bacteria > Clostridia > Clostridium)
The steps and any description are KEGG's general ones. This genome's genes are matched to them by orthology.
Class: Environmental Information Processing > Membrane transport

## Genes
secD (CBF_3111): protein-export membrane protein SecD [K03072]
secF (CBF_3110): protein-export membrane protein SecF [K03074]
secE (CBF_3663): preprotein translocase, SecE subunit [K03073]
secG (CBF_0264): preprotein translocase, SecG subunit [K03075]
secY (CBF_3628): preprotein translocase, SecY subunit [K03076]
yajC (CBF_3115): preprotein translocase, YajC subunit [K03210]
oxaA (CBF_3840): membrane protein OxaA [K03217]
secA (CBF_0205): preprotein translocase, SecA subunit [K03070; EC 7.4.2.8]
ftsY (CBF_2497): signal recognition particle-docking protein FtsY [K03110]
ffh (CBF_2495): signal recognition particle protein [K03106; EC 3.6.5.4]
